Folate metabolism in Campylobacter coli LMG 9854
Subsystem of AGORA2 Campylobacter coli LMG 9854, a genome-scale metabolic model of Campylobacter coli LMG 9854, version 2.01. It holds 28 reactions and 21 genes.

- chorismate + L-glutamine -> 4-amino-4-deoxychorismate + L-glutamate in the cytosol. 4-amino-4-deoxychorismate synthase (EC 2.6.1.85), encoded by 887302.3.1697_22.peg or 887302.3.1698_21.peg.
- 4-amino-4-deoxychorismate -> 4-Aminobenzoate + H+ + Pyruvate in the cytosol. 4-aminobenzoate synthase (EC 4.1.3.38), encoded by 887302.3.1697_22.peg.
- 2-Amino-4-hydroxy-6-hydroxymethyl-7,8-dihydropteridine + 4-Aminobenzoate -> Dihydropteroate + H2O in the cytosol. dihydropteroate synthase (EC 2.5.1.15), encoded by aroA [WP_002776983.1].
- ATP + Dihydropteroate + L-glutamate -> ADP + 7,8-Dihydrofolate + H+ + phosphate in the cytosol. dihydrofolate synthase (EC 6.3.2.12), encoded by 887302.3.940_11_19.peg.
- 7,8-Dihydrofolate + H+ + NADPH <-> NADP+ + 5,6,7,8-Tetrahydrofolate in the cytosol. Dihydrofolate Reductase (EC 1.5.1.3), encoded by 887302.3.878_13.peg.
- 5-formyltetrahydrofolate(2-) + L-glutamate <-> H+ + N-Formyl-L-glutamate + 5,6,7,8-Tetrahydrofolate in the cytosol. 5-Formyltetrahydrofolate:L-glutamate N-formiminotransferase, encoded by CCO75_RS02485 or fmt [WP_002779405.1].
- ATP + L-glutamate + 5,6,7,8-Tetrahydrofolate -> ADP + H+ + phosphate + Tetrahydrofolyl-[Glu](2) in the cytosol. TetrahydrofolateL-glutamate gamma-ligase (ADP-forming) (EC 6.3.2.17), encoded by 887302.3.940_11_19.peg.
- 5-Formiminotetrahydrofolate + L-glutamate <-> N-Formimidoyl-L-glutamate + H+ + 5,6,7,8-Tetrahydrofolate in the cytosol. Glutamate formiminotransferase (EC 2.1.2.5) @ Glutamate formyltransferase, encoded by CCO75_RS02485 or fmt [WP_002779405.1].
- Glycine + NAD+ + 5,6,7,8-Tetrahydrofolate -> CO2 + 5,10-Methylenetetrahydrofolate + NADH + Ammonium in the cytosol. Glycine Cleavage System (EC 2.1.2.10), encoded by WP_002778539.1 or CCO75_RS01965.
- 5-Methyltetrahydrofolate + NADP+ <-> 2 H+ + 5,10-Methylenetetrahydrofolate + NADPH in the cytosol. methylenetetrahydrofolate reductase NADPH2 (EC 1.5.1.20), encoded by CCO75_RS05945.
- 5,10-Methylenetetrahydrofolate + NADP+ <-> 5,10-Methenyltetrahydrofolate + NADPH in the cytosol. Methylenetetrahydrofolate Dehydrogenase (NADP) (EC 1.5.1.5), encoded by CCO75_RS04870 and CCO75_RS04870.
- 5-formyltetrahydrofolate(2-) + H+ <-> H2O + 5,10-Methenyltetrahydrofolate in the cytosol. aminomethyltransferase, encoded by WP_002778539.1 or CCO75_RS01965.
- H2O + 5,10-Methenyltetrahydrofolate <-> 10-Formyltetrahydrofolate + H+ in the cytosol. Methenyltetrahydrofolate Cyclohydrolase (EC 3.5.4.9), encoded by CCO75_RS04870 and CCO75_RS04870.
- 10-Formyltetrahydrofolate + ATP + 4 L-glutamate -> 10-formyltetrahydrofolate-[Glu](5) + ADP + 3 H2O + H+ + phosphate in the cytosol. Folylpolyglutamate Synthetase (10Fthf) (EC 6.3.2.17), encoded by CCO75_RS04225 and CCO75_RS04225.
- 10-Formyltetrahydrofolate + H2O -> Formate + H+ + 5,6,7,8-Tetrahydrofolate in the cytosol. formyltetrahydrofolate deformylase (EC 3.5.1.10), encoded by CCO75_RS07860 or purU [WP_002776691.1].
- ATP + 7,8-Dihydrofolate + Formate <-> 10-Formyldihydrofolate + ADP + phosphate in the cytosol. Formate:dihydrofolate ligase (ADP-forming), encoded by queC [WP_002779268.1].
- N2-Formyl-N1-(5-phospho-D-ribosyl)glycinamide + 2 H+ + 5,6,7,8-Tetrahydrofolate <-> N1-(5-Phospho-D-ribosyl)glycinamide + H2O + 5,10-Methenyltetrahydrofolate in the cytosol. rxn03005, encoded by WP_002778539.1 or CCO75_RS01965.
- 2-Amino-4-hydroxy-6-hydroxymethyl-7,8-dihydropteridine diphosphate + 4-Aminobenzoate -> Dihydropteroate + Diphosphate in the cytosol. dihydropteroate synthase (EC 2.5.1.15), encoded by 887302.3.878_13.peg.
- meso-2,6-Diaminoheptanedioate + H2O + NADP+ <-> H+ + L-2-Amino-6-oxopimelate + NADPH + Ammonium in the cytosol. Meso-diaminopimelate D-dehydrogenase (EC 1.4.1.16), encoded by 887302.3.63.peg.
- 7,8-dihydroneopterin 3-triphosphate(4-) + H2O -> Dihydroneopterin monophosphate + H+ + Diphosphate in the cytosol. Dihydroneopterin triphosphate pyrophosphatase (EC 3.6.1.-), no gene assigned.
- Dihydroneopterin monophosphate + H2O -> Dihydroneopterin + phosphate in the cytosol. Dihydroneopterin monophosphate dephosphorylase (EC 3.6.1.-), no gene assigned.
- Dihydroneopterin -> 2-Amino-4-hydroxy-6-hydroxymethyl-7,8-dihydropteridine + glycolaldehyde in the cytosol. dihydroneopterin aldolase (EC 4.1.2.25), encoded by 887302.3.107_7.peg.
- 2-Amino-4-hydroxy-6-hydroxymethyl-7,8-dihydropteridine + ATP -> 2-Amino-4-hydroxy-6-hydroxymethyl-7,8-dihydropteridine diphosphate + AMP + H+ in the cytosol. 2-amino-4-hydroxy-6-hydroxymethyldihydropteridine diphosphokinase (EC 2.7.6.3), encoded by 887302.3.1654.peg.
- 5-formyltetrahydrofolate(2-) + ATP -> ADP + 5,10-Methenyltetrahydrofolate + phosphate in the cytosol. 5-Formethyltetrahydrofolate Cyclo-Ligase (EC 6.3.3.2), encoded by WP_002784378.1 or CCO75_RS05995.
- GTP + H2O -> Formamidopyrimidine nucleoside triphosphate in the cytosol. GTP 7, 8-8, 9-Dihydrolase (EC 3.5.4.16), encoded by CCO75_RS01930.
- Formamidopyrimidine nucleoside triphosphate + H2O -> 2,5-Diaminopyrimidine nucleoside triphosphate + Formate + H+ in the cytosol. Formamidopyrimidine Nucleoside Triphosphate 7, 8-8, 9-Dihydrolase (EC 3.5.4.16), encoded by CCO75_RS01930.
- 2,5-Diaminopyrimidine nucleoside triphosphate -> 2,5-Diamino-6-(5-triphosphoryl-3,4-trihydroxy-2-oxopentyl)- amino-4-oxopyrimidine in the cytosol. GTP 7, 8-8, 9-Dihydrolase (EC 3.5.4.16), encoded by CCO75_RS01930.
- 7,8-dihydroneopterin 3-triphosphate(4-) + H2O -> 2,5-Diamino-6-(5-triphosphoryl-3,4-trihydroxy-2-oxopentyl)- amino-4-oxopyrimidine in the cytosol. 2-Amino-4-Hydroxy-6- (Erythro-1, 2, 3-Trihydroxypropyl) Dihydropteridine Triphosphate 7, 8-8, 9-Dihydrolase (EC 3.5.4.16), encoded by CCO75_RS01930.

Genes: CCO75_RS02485, fmt, 887302.3.1697_22.peg, 887302.3.1698_21.peg, 887302.3.63.peg, 887302.3.878_13.peg, 887302.3.940_11_19.peg, 887302.3.107_7.peg, aroA, queC, WP_002778539.1, CCO75_RS01965, CCO75_RS04225, WP_002784378.1, CCO75_RS05995, CCO75_RS07860, purU, 887302.3.1654.peg, CCO75_RS05945, CCO75_RS04870, CCO75_RS01930